combinedModel (diCenzo-Lab/011_2023_Soybean_FBA): bja00010
Organism: an organism or community that the file does not name
5 reactions and 8 genes.
The model file names no subsystems; reactions are grouped by the subsystem or pathway that their identifiers have in BiGG, VMH, KEGG or MetaCyc, so a group may be only a fragment of its pathway.

reaction | equation | compartment | EC | gene rule | PMID
Bacteroid_GAPD | Bacteroid_MNXM74 + Bacteroid_MNXM8 + Bacteroid_MNXM9 ⇌ Bacteroid_MNXM10 + 2 Bacteroid_MNXM1 + Bacteroid_MNXM261 | cytosol | - | Bacteroid_bll1523 | -
Bacteroid_ALCD2 | Bacteroid_MNXM303 + Bacteroid_MNXM8 ⇌ Bacteroid_MNXM10 + Bacteroid_MNXM1 + Bacteroid_MNXM75 | cytosol | - | Bacteroid_blr3675 | -
Bacteroid_PPSPTG | Bacteroid_MNXM1 + Bacteroid_glc_A + Bacteroid_pnphis__L → Bacteroid_MNXM215 + Bacteroid_his__L__p | cytosol | - | - | -
Bacteroid_G6PI2 | Bacteroid_MNXM508 ⇌ Bacteroid_MNXM89621 | cytosol | - | Bacteroid_blr6758 | -
Bacteroid_PDH | Bacteroid_MNXM12 + Bacteroid_MNXM23 + Bacteroid_MNXM8 → Bacteroid_MNXM10 + Bacteroid_MNXM13 + Bacteroid_MNXM21 | cytosol | - | (Bacteroid_bll4782 and Bacteroid_bll4783 and (Bacteroid_blr3720)) and (Bacteroid_bll4779) and (Bacteroid_blr3722) | -

Genes: Bacteroid_bll1523, Bacteroid_blr3675, Bacteroid_blr6758, Bacteroid_bll4782, Bacteroid_bll4783, Bacteroid_blr3720, Bacteroid_bll4779, Bacteroid_blr3722